One subsystem of AGORA2 Salmonella enterica subsp enterica serovar Enteritidis str 648901 39 2, a genome-scale metabolic model of Salmonella enterica subsp enterica serovar Enteritidis str 648901 39 2, version 2.01: 192 reactions and 65 genes (part 2 of 2).

96. isotetradecanoyl-Phosphatidylglycerophosphate phosphohydrolase, EC 3.1.3.27
   H2O + Phosphatidylglycerophosphate (12-methyltridecanoyl, iso-C14) → Phosphatidylglycerol (12-methyltridecanoyl, iso-C14) + phosphate  (cytosol)
   Genes: (SEEE1616_RS32135 or WP_000154063.1) or (WP_000948651.1 or SEEE1616_RS33560)
   MetaNetX MNXR28724

97. isopentadecanoyl-glycerol-3-phosphate O-acyltransferase, EC 2.3.1.15
   Glycerol 3-phosphate + H+ + fa3coa,Iso-C15:0 CoA Isopentadecanoyl-CoA → 1-isopentadecanoyl-sn-glycerol 3-phosphate (13-methyl-tetradecanoyl, iso-C15) + CoA  (cytosol)
   Genes: (WP_001272784.1 or SEEE1616_RS46210) or (SEEE1616_RS35945 and SEEE1616_RS28335)
   MetaNetX MNXR28665

98. isopentadecanoyl-1-acylglycerol-3-phosphate O-acyltransferase, EC 2.3.1.51
   1-isopentadecanoyl-sn-glycerol 3-phosphate (13-methyl-tetradecanoyl, iso-C15) + fa3coa,Iso-C15:0 CoA Isopentadecanoyl-CoA → CoA + H+ + 1,2-diisopentadecanoyl-sn-glycerol 3-phosphate (13-methyl-tetradecanoyl, iso-C15)  (cytosol)
   Genes: SEEE1616_RS36100 or WP_000965730.1
   MetaNetX MNXR28674

99. isopentadecanoyl-phosphatidate cytidylyltransferase, EC 2.7.7.41
   CTP + H+ + 1,2-diisopentadecanoyl-sn-glycerol 3-phosphate (13-methyl-tetradecanoyl, iso-C15) → CDP-1,2-diisopentadecanoylglycerol (13-methyl-tetradecanoyl, iso-C15) + Diphosphate  (cytosol)
   Genes: WP_000922422.1 or SEEE1616_RS35255
   MetaNetX MNXR80504

100. isopentadecanoyl-CDPdiacylglycerolsn-glycerol-3-phosphate 3-phosphatidyltransferase, EC 2.7.8.5
   CDP-1,2-diisopentadecanoylglycerol (13-methyl-tetradecanoyl, iso-C15) + Glycerol 3-phosphate → CMP + H+ + Phosphatidylglycerophosphate (13-methyltetradecanoyl, iso-C15)  (cytosol)
   Genes: WP_001160192.1 or SEEE1616_RS40395
   MetaNetX MNXR28719

101. isopentadecanoyl-Phosphatidylglycerophosphate phosphohydrolase, EC 3.1.3.27
   H2O + Phosphatidylglycerophosphate (13-methyltetradecanoyl, iso-C15) → Phosphatidylglycerol (13-methyltetradecanoyl, iso-C15) + phosphate  (cytosol)
   Genes: (WP_000154063.1 or SEEE1616_RS32135) or (SEEE1616_RS33560 or WP_000948651.1)
   MetaNetX MNXR28725

102. isohexadecanoyl-glycerol-3-phosphate O-acyltransferase, EC 2.3.1.15
   Glycerol 3-phosphate + H+ + fa6coa,Iso-C16:0 CoA Isohexadecanoyl-CoA → 1-isohexadecanoyl-sn-glycerol 3-phosphate (14-methyl-pentadecanoyl, iso-C16) + CoA  (cytosol)
   Genes: (SEEE1616_RS46210 or WP_001272784.1) or (SEEE1616_RS35945 and SEEE1616_RS28335)
   MetaNetX MNXR28667

103. isohexadecanoyl-1-acylglycerol-3-phosphate O-acyltransferase, EC 2.3.1.51
   1-isohexadecanoyl-sn-glycerol 3-phosphate (14-methyl-pentadecanoyl, iso-C16) + fa6coa,Iso-C16:0 CoA Isohexadecanoyl-CoA → CoA + H+ + 1,2-diisohexadecanoyl-sn-glycerol 3-phosphate (14-methyl-pentadecanoyl, iso-C16)  (cytosol)
   Genes: SEEE1616_RS36100 or WP_000965730.1
   MetaNetX MNXR28676

104. isohexadecanoyl-phosphatidate cytidylyltransferase, EC 2.7.7.41
   CTP + H+ + 1,2-diisohexadecanoyl-sn-glycerol 3-phosphate (14-methyl-pentadecanoyl, iso-C16) → CDP-1,2-diisohexadecanoylglycerol (14-methyl-pentadecanoyl, iso-C16) + Diphosphate  (cytosol)
   Genes: WP_000922422.1 or SEEE1616_RS35255
   MetaNetX MNXR80506

105. isohexadecanoyl-CDPdiacylglycerolsn-glycerol-3-phosphate 3-phosphatidyltransferase, EC 2.7.8.5
   CDP-1,2-diisohexadecanoylglycerol (14-methyl-pentadecanoyl, iso-C16) + Glycerol 3-phosphate → CMP + H+ + Phosphatidylglycerophosphate (14-methylpentadecanoyl, iso-C16)  (cytosol)
   Genes: SEEE1616_RS40395 or WP_001160192.1
   MetaNetX MNXR28721

106. isohexadecanoyl-Phosphatidylglycerophosphate phosphohydrolase, EC 3.1.3.27
   H2O + Phosphatidylglycerophosphate (14-methylpentadecanoyl, iso-C16) → Phosphatidylglycerol (14-methylpentadecanoyl, iso-C16) + phosphate  (cytosol)
   Genes: (WP_000154063.1 or SEEE1616_RS32135) or (SEEE1616_RS33560 or WP_000948651.1)
   MetaNetX MNXR28727

107. isoheptadecanoyl-glycerol-3-phosphate O-acyltransferase, EC 2.3.1.15
   Glycerol 3-phosphate + fa11coa, Iso-C17:0 CoA Isoheptadecanoyl-CoA → 1-isoheptadecanoyl-sn-glycerol 3-phosphate (15-methyl-hexadecanoyl, iso-C17) + CoA  (cytosol)
   Genes: (SEEE1616_RS46210 or WP_001272784.1) or (SEEE1616_RS35945 and SEEE1616_RS28335)
   MetaNetX MNXR28662

108. isoheptadecanoyl-1-acylglycerol-3-phosphate O-acyltransferase, EC 2.3.1.51
   1-isoheptadecanoyl-sn-glycerol 3-phosphate (15-methyl-hexadecanoyl, iso-C17) + fa11coa, Iso-C17:0 CoA Isoheptadecanoyl-CoA → CoA + 1,2-diisoheptadecanoyl-sn-glycerol 3-phosphate (15-methyl-hexadecanoyl, iso-C17)  (cytosol)
   Genes: WP_000965730.1 or SEEE1616_RS36100
   MetaNetX MNXR28672

109. isoheptadecanoyl-phosphatidate cytidylyltransferase, EC 2.7.7.41
   CTP + H+ + 1,2-diisoheptadecanoyl-sn-glycerol 3-phosphate (15-methyl-hexadecanoyl, iso-C17) → CDP-1,2-diisoheptadecanoylglycerol (15-methyl-hexadecanoyl, iso-C17) + Diphosphate  (cytosol)
   Genes: WP_000922422.1 or SEEE1616_RS35255
   MetaNetX MNXR80501

110. isoheptadecanoyl-CDPdiacylglycerolsn-glycerol-3-phosphate 3-phosphatidyltransferase, EC 2.7.8.5
   CDP-1,2-diisoheptadecanoylglycerol (15-methyl-hexadecanoyl, iso-C17) + Glycerol 3-phosphate → CMP + H+ + Phosphatidylglycerophosphate (15-methyl-hexadecanoyl, iso-C17)  (cytosol)
   Genes: WP_001160192.1 or SEEE1616_RS40395
   MetaNetX MNXR28716

111. isoheptadecanoyl-Phosphatidylglycerophosphate phosphohydrolase, EC 3.1.3.27
   H2O + Phosphatidylglycerophosphate (15-methyl-hexadecanoyl, iso-C17) → Phosphatidylglycerol (15-methyl-hexadecanoyl, iso-C17) + phosphate  (cytosol)
   Genes: (WP_000154063.1 or SEEE1616_RS32135) or (SEEE1616_RS33560 or WP_000948651.1)
   MetaNetX MNXR28722

112. isoheptadecanoyl-CDPdiacylglycerol-serine O-phosphatidyltransferase, EC 2.7.8.8
   CDP-1,2-diisoheptadecanoylglycerol (15-methyl-hexadecanoyl, iso-C17) + L-serine → CMP + H+ + Phosphatidylserine (15-methyl-hexadecanoyl, iso-C17)  (cytosol)
   MetaNetX MNXR28683

113. isoheptadecanoyl-phosphatidylserine decarboxylase, EC 4.1.1.65
   H+ + Phosphatidylserine (15-methyl-hexadecanoyl, iso-C17) → CO2 + Phosphatidylethanolamine (15-methyl-hexadecanoyl, iso-C17)  (cytosol)
   Genes: SEEE1616_RS45675
   MetaNetX MNXR28689

114. Glycerol-3-Phosphate Dehydrogenase (NAD), EC 1.1.1.94
   Glycerol 3-phosphate + NAD+ ⇌ Dihydroxyacetone phosphate + H+ + NADH  (cytosol)
   Genes: SEEE1616_RS30385 or SEEE1616_RS30385
   MetaNetX MNXR2438

115. Alkaline Phosphatase, EC 3.1.3.1
   Dihydroxyacetone phosphate + H2O → glycerone + phosphate  (cytosol)
   Genes: WP_000985570.1 or WP_000217902.1
   MetaNetX MNXR662

116. Acyl-CoA:glycerone-phosphate O-acyltransferase
   Acyl coenzyme A + Dihydroxyacetone phosphate ⇌ 1-acylglycerone 3-phosphate(2-) + CoA + H+  (cytosol)
   Genes: SEEE1616_RS46380 or WP_001122767.1

117. glycerol-3-phosphate dehydrogenase (NADP), EC 1.1.1.94
   Glycerol 3-phosphate + NADP+ → Dihydroxyacetone phosphate + H+ + NADPH  (cytosol)
   Genes: SEEE1616_RS30385 or SEEE1616_RS30385
   Rhea 11099; KEGG R00844; MetaNetX MNXR99877

118. glycerol-3-phosphate dehydrogenase (ubiquinone-8), EC 1.1.99.5
   Glycerol 3-phosphate + Ubiquinone-8 → Dihydroxyacetone phosphate + Ubiquinol-8  (cytosol)
   Genes: WP_000448179.1
   MetaNetX MNXR69074

119. glycerol-3-phosphate dehydrogenase (menaquinone-8), EC 1.1.99.5
   Glycerol 3-phosphate + Menaquinone 8 → Dihydroxyacetone phosphate + Menaquinol 8  (cytosol)
   Genes: SEEE1616_RS33425 or (unknown gene and SEEE1616_RS42470)
   MetaNetX MNXR26706

120. glycerol-3-phosphate dehydrogenase (demethylmenaquinone-8), EC 1.1.99.5
   2-Demethylmenaquinone 8 + Glycerol 3-phosphate → 2-Demethylmenaquinol 8 + Dihydroxyacetone phosphate  (cytosol)
   Genes: SEEE1616_RS33425 or (unknown gene and SEEE1616_RS42470)
   MetaNetX MNXR69075

121. glycerol 3 phosphate dehydrogenase FAD irreversible
   FAD + Glycerol 3-phosphate → Dihydroxyacetone phosphate + FADH2  (cytosol)
   Genes: SEEE1616_RS33425 or SEEE1616_RS42470 or WP_000448179.1

122. N-Acyl-L-amino-acid amidohydrolase
   N-Acyl-L-amino acid + H2O ⇌ R total + H+ + L-2-Amino acid  (cytosol)
   Genes: WP_001277825.1

123. diacylglycerol kinase (n-C12:0), EC 2.7.1.107
   1,2-Diacyl-sn-glycerol (didodecanoyl, n-C12:0) + ATP → ADP + H+ + 1,2-didodecanoyl-sn-glycerol 3-phosphate  (cytosol)
   Genes: SEEE1616_RS46205 or WP_000002900.1
   MetaNetX MNXR94179

124. diacylglycerol kinase (n-C14:0), EC 2.7.1.107
   1,2-Diacyl-sn-glycerol (ditetradecanoyl, n-C14:0) + ATP → ADP + H+ + 1,2-ditetradecanoyl-sn-glycerol 3-phosphate  (cytosol)
   Genes: WP_000002900.1 or SEEE1616_RS46205
   MetaNetX MNXR94180

125. diacylglycerol kinase (n-C14:1), EC 2.7.1.107
   1,2-Diacyl-sn-glycerol (ditetradec-7-enoyl, n-C14:1) + ATP → ADP + H+ + 1,2-ditetradec-7-enoyl-sn-glycerol 3-phosphate  (cytosol)
   Genes: SEEE1616_RS46205 or WP_000002900.1
   MetaNetX MNXR94181

126. diacylglycerol kinase (n-C16:0), EC 2.7.1.107
   1,2-Diacyl-sn-glycerol (dihexadecanoyl, n-C16:0) + ATP → ADP + H+ + 1,2-dihexadecanoyl-sn-glycerol 3-phosphate  (cytosol)
   Genes: WP_000002900.1 or SEEE1616_RS46205
   MetaNetX MNXR82117

127. diacylglycerol kinase (n-C16:1), EC 2.7.1.107
   1,2-Diacyl-sn-glycerol (dihexadec-9-enoyl, n-C16:1) + ATP → ADP + H+ + 1,2-dihexadec-9-enoyl-sn-glycerol 3-phosphate  (cytosol)
   Genes: WP_000002900.1 or SEEE1616_RS46205
   MetaNetX MNXR94182

128. diacylglycerol kinase (n-C18:0), EC 2.7.1.107
   1,2-Diacyl-sn-glycerol (dioctadecanoyl, n-C18:0) + ATP → ADP + H+ + 1,2-dioctadecanoyl-sn-glycerol 3-phosphate  (cytosol)
   Genes: SEEE1616_RS46205 or WP_000002900.1
   MetaNetX MNXR94183

129. diacylglycerol kinase (n-C18:1), EC 2.7.1.107
   1,2-Diacyl-sn-glycerol (dioctadec-11-enoyl, n-C18:1) + ATP → ADP + H+ + 1,2-dioctadec-11-enoyl-sn-glycerol 3-phosphate  (cytosol)
   Genes: SEEE1616_RS46205 or WP_000002900.1
   MetaNetX MNXR94184

130. Ethanolamine-Phosphate Cytidylyltransferase, EC 2.7.7.14
   (2-Aminoethyl)phosphonate + CTP + H+ → CMP-2-aminoethylphosphonate + Diphosphate  (cytosol)
   Genes: SEEE1616_RS43910

131. Glycerophosphodiester Phosphodiesterase (Glycerophosphocholine), EC 3.1.4.2, 3.1.4.46
   sn-Glycero-3-phosphocholine + H2O → Choline + Glycerol 3-phosphate + H+  (cytosol)
   Genes: (SEEE1616_RS44975 or WP_000073555.1 or WP_000858952.1) or SEEE1616_RS42460
   Rhea 16064; KEGG R01030; MetaNetX MNXR100410

132. Choline dehydrogenase (NADP)
   Choline + NADP+ ⇌ betaine aldehyde + H+ + NADPH  (cytosol)
   Genes: SEEE1616_RS28145 or WP_000152558.1 or SEEE1616_RS33230 or SEEE1616_RS45100 or WP_000864924.1 or WP_000645184.1

133. Phosphatidylcholine:Sterol O-Acyltransferase, EC 2.3.1.43
   cholesterol + Phosphatidylcholine → lysophosphatidylcholine + cholesterol ester  (cytosol)
   Genes: SEEE1616_RS28360 or WP_000118943.1
   Rhea 21207; KEGG R02114

134. Lysolecithin 2,3-acylmutase
   2-Acyl-Sn-Glycero-3-Phosphocholine ⇌ lysophosphatidylcholine  (cytosol)
   Genes: WP_000071169.1 or SEEE1616_RS41950

135. anteisoheptadecanoyl-Diacylglycerol kinase, EC 2.7.1.107
   1,2-Dianteisoheptadecanoyl-sn-glycerol + ATP → ADP + H+ + 1,2-dianteisoheptadecanoyl-sn-glycerol 3-phosphate (14-methyl-hexadecanoyl, anteiso-C17)  (cytosol)
   Genes: SEEE1616_RS46205 or WP_000002900.1
   MetaNetX MNXR28711

136. anteisopentadecanoyl-Diacylglycerol kinase, EC 2.7.1.107
   1,2-Dianteisopentadecanoyl-sn-glycerol + ATP → ADP + H+ + 1,2-dianteisopentadecanoyl-sn-glycerol 3-phosphate (12-methyl-tetradecanoyl, anteiso-C15)  (cytosol)
   Genes: WP_000002900.1 or SEEE1616_RS46205
   MetaNetX MNXR28714

137. isoheptadecanoyl-Diacylglycerol kinase, EC 2.7.1.107
   1,2-Diisoheptadecanoyl-sn-glycerol + ATP → ADP + H+ + 1,2-diisoheptadecanoyl-sn-glycerol 3-phosphate (15-methyl-hexadecanoyl, iso-C17)  (cytosol)
   Genes: WP_000002900.1 or SEEE1616_RS46205
   MetaNetX MNXR28710

138. isohexadecanoyl-Diacylglycerol kinase, EC 2.7.1.107
   1,2-Diisohexadecanoyl-sn-glycerol + ATP → ADP + H+ + 1,2-diisohexadecanoyl-sn-glycerol 3-phosphate (14-methyl-pentadecanoyl, iso-C16)  (cytosol)
   Genes: WP_000002900.1 or SEEE1616_RS46205
   MetaNetX MNXR28715

139. isopentadecanoyl-Diacylglycerol kinase, EC 2.7.1.107
   1,2-Diisopentadecanoyl-sn-glycerol + ATP → ADP + H+ + 1,2-diisopentadecanoyl-sn-glycerol 3-phosphate (13-methyl-tetradecanoyl, iso-C15)  (cytosol)
   Genes: SEEE1616_RS46205 or WP_000002900.1
   MetaNetX MNXR28713

140. isotetradecanoyl-Diacylglycerol kinase, EC 2.7.1.107
   1,2-Diisotetradecanoyl-sn-glycerol + ATP → ADP + H+ + 1,2-diisotetradecanoyl-sn-glycerol 3-phosphate (12-methyl-tridecanoyl, iso-C14)  (cytosol)
   Genes: WP_000002900.1 or SEEE1616_RS46205
   MetaNetX MNXR28712

141. Lysophospholipase L1 (2-acylglycerophosphoethanolamine, n-C12:0), EC 3.1.1.5
   1-Acyl-sn-glycero-3-phosphoethanolamine (n-C12:0) + H2O → laurate + sn-Glycero-3-phosphoethanolamine + H+  (cytosol)
   Genes: WP_000487682.1 or SEEE1616_RS34035
   MetaNetX MNXR94194

142. Glycerophosphodiester phosphodiesterase (Glycerophosphoethanolamine), EC 3.1.4.46
   sn-Glycero-3-phosphoethanolamine + H2O → Ethanolamine + Glycerol 3-phosphate + H+  (cytosol)
   Genes: (SEEE1616_RS44975 or WP_000073555.1 or WP_000858952.1) or SEEE1616_RS42460
   MetaNetX MNXR2803

143. Lysophospholipase L1 (2-acylglycerophosphoethanolamine, n-C14:0), EC 3.1.1.5
   1-Acyl-sn-glycero-3-phosphoethanolamine (n-C14:0) + H2O → sn-Glycero-3-phosphoethanolamine + H+ + tetradecanoate (n-C14:0)  (cytosol)
   Genes: WP_000487682.1 or SEEE1616_RS34035
   MetaNetX MNXR3277

144. Lysophospholipase L1 (2-acylglycerophosphoethanolamine, n-C14:1), EC 3.1.1.5
   1-Acyl-sn-glycero-3-phosphoethanolamine (n-C14:1) + H2O → sn-Glycero-3-phosphoethanolamine + H+ + tetradecenoate (n-C14:1)  (cytosol)
   Genes: WP_000487682.1 or SEEE1616_RS34035
   MetaNetX MNXR94195

145. Lysophospholipase L1 (2-acylglycerophosphoethanolamine, n-C16:0), EC 3.1.1.5
   1-Acyl-sn-glycero-3-phosphoethanolamine (n-C16:0) + H2O → sn-Glycero-3-phosphoethanolamine + H+ + Hexadecanoate (n-C16:0)  (cytosol)
   Genes: SEEE1616_RS34035 or WP_000487682.1
   MetaNetX MNXR3279

146. Lysophospholipase L1 (2-acylglycerophosphoethanolamine, n-C16:1), EC 3.1.1.5
   1-Acyl-sn-glycero-3-phosphoethanolamine (n-C16:1) + H2O → sn-Glycero-3-phosphoethanolamine + H+ + Hexadecenoate (n-C16:1)  (cytosol)
   Genes: WP_000487682.1 or SEEE1616_RS34035
   MetaNetX MNXR94196

147. Lysophospholipase L1 (2-acylglycerophosphoethanolamine, n-C18:0), EC 3.1.1.5
   1-Acyl-sn-glycero-3-phosphoethanolamine (n-C18:0) + H2O → sn-Glycero-3-phosphoethanolamine + H+ + octadecanoate (n-C18:0)  (cytosol)
   Genes: SEEE1616_RS34035 or WP_000487682.1
   MetaNetX MNXR80382

148. Lysophospholipase L1 (2-acylglycerophosphoethanolamine, n-C18:1), EC 3.1.1.5
   1-Acyl-sn-glycero-3-phosphoethanolamine (n-C18:1) + H2O → sn-Glycero-3-phosphoethanolamine + H+ + octadecenoate (n-C18:1)  (cytosol)
   Genes: WP_000487682.1 or SEEE1616_RS34035
   MetaNetX MNXR80383

149. Lysophospholipase L1 (2-acylglycerophosphoglycerol, n-C12:0), EC 3.1.1.5
   1-Acyl-sn-glycero-3-phosphoglycerol (n-C12:0) + H2O → laurate + Glycerophosphoglycerol + H+  (cytosol)
   Genes: WP_000487682.1 or SEEE1616_RS34035
   MetaNetX MNXR94197

150. Glycerophosphodiester phosphodiesterase (Glycerophosphoglycerol), EC 3.1.4.46
   Glycerophosphoglycerol + H2O → Glycerol 3-phosphate + Glycerol + H+  (cytosol)
   Genes: (WP_000073555.1 or WP_000858952.1 or SEEE1616_RS44975) or SEEE1616_RS42460
   MetaNetX MNXR69183

151. Lysophospholipase L1 (2-acylglycerophosphoglycerol, n-C14:0), EC 3.1.1.5
   1-Acyl-sn-glycero-3-phosphoglycerol (n-C14:0) + H2O → Glycerophosphoglycerol + H+ + tetradecanoate (n-C14:0)  (cytosol)
   Genes: SEEE1616_RS34035 or WP_000487682.1
   MetaNetX MNXR94198

152. Lysophospholipase L1 (2-acylglycerophosphoglycerol, n-C14:1), EC 3.1.1.5
   1-Acyl-sn-glycero-3-phosphoglycerol (n-C14:1) + H2O → Glycerophosphoglycerol + H+ + tetradecenoate (n-C14:1)  (cytosol)
   Genes: SEEE1616_RS34035 or WP_000487682.1
   MetaNetX MNXR94199

153. Lysophospholipase L1 (2-acylglycerophosphoglycerol, n-C16:0), EC 3.1.1.5
   1-Acyl-sn-glycero-3-phosphoglycerol (n-C16:0) + H2O → Glycerophosphoglycerol + H+ + Hexadecanoate (n-C16:0)  (cytosol)
   Genes: SEEE1616_RS34035 or WP_000487682.1
   MetaNetX MNXR94200

154. Lysophospholipase L1 (2-acylglycerophosphoglycerol, n-C16:1), EC 3.1.1.5
   1-Acyl-sn-glycero-3-phosphoglycerol (n-C16:1) + H2O → Glycerophosphoglycerol + H+ + Hexadecenoate (n-C16:1)  (cytosol)
   Genes: SEEE1616_RS34035 or WP_000487682.1
   MetaNetX MNXR94201

155. Lysophospholipase L1 (2-acylglycerophosphoglycerol, n-C18:0), EC 3.1.1.5
   1-Acyl-sn-glycero-3-phosphoglycerol (n-C18:0) + H2O → Glycerophosphoglycerol + H+ + octadecanoate (n-C18:0)  (cytosol)
   Genes: WP_000487682.1 or SEEE1616_RS34035
   MetaNetX MNXR94202

156. Lysophospholipase L1 (2-acylglycerophosphoglycerol, n-C18:1), EC 3.1.1.5
   1-Acyl-sn-glycero-3-phosphoglycerol (n-C18:1) + H2O → Glycerophosphoglycerol + H+ + octadecenoate (n-C18:1)  (cytosol)
   Genes: SEEE1616_RS34035 or WP_000487682.1
   MetaNetX MNXR69346

157. Lysophospholipase L2 (2-acylglycerophosphotidate, n-C12:0), EC 3.1.1.5
   2-dodecanoyl-sn-glycerol 3-phosphate + H2O → laurate + Glycerol 3-phosphate + 2 H+  (cytosol)
   Genes: WP_000487682.1 or SEEE1616_RS34035
   MetaNetX MNXR69347

158. Lysophospholipase L2 (2-acylglycerophosphotidate, n-C14:0), EC 3.1.1.5
   2-tetradecanoyl-sn-glycerol 3-phosphate + H2O → Glycerol 3-phosphate + 2 H+ + tetradecanoate (n-C14:0)  (cytosol)
   Genes: WP_000487682.1 or SEEE1616_RS34035
   MetaNetX MNXR69348

159. Lysophospholipase L2 (2-acylglycerophosphotidate, n-C14:1), EC 3.1.1.5
   2-tetradec-7-enoyl-sn-glycerol 3-phosphate + H2O → Glycerol 3-phosphate + 2 H+ + tetradecenoate (n-C14:1)  (cytosol)
   Genes: SEEE1616_RS34035 or WP_000487682.1
   MetaNetX MNXR69349

160. Lysophospholipase L2 (2-acylglycerophosphotidate, n-C16:0), EC 3.1.1.5
   2-hexadecanoyl-sn-glycerol 3-phosphate + H2O → Glycerol 3-phosphate + 2 H+ + Hexadecanoate (n-C16:0)  (cytosol)
   Genes: WP_000487682.1 or SEEE1616_RS34035
   MetaNetX MNXR83224

161. Lysophospholipase L2 (2-acylglycerophosphotidate, n-C16:1), EC 3.1.1.5
   2-hexadec-9-enoyl-sn-glycerol 3-phosphate + H2O → Glycerol 3-phosphate + 2 H+ + Hexadecenoate (n-C16:1)  (cytosol)
   Genes: WP_000487682.1 or SEEE1616_RS34035
   MetaNetX MNXR80385

162. Lysophospholipase L2 (2-acylglycerophosphotidate, n-C18:0), EC 3.1.1.5
   2-octadecanoyl-sn-glycerol 3-phosphate + H2O → Glycerol 3-phosphate + 2 H+ + octadecanoate (n-C18:0)  (cytosol)
   Genes: SEEE1616_RS34035 or WP_000487682.1
   MetaNetX MNXR83225

163. Lysophospholipase L2 (2-acylglycerophosphotidate, n-C18:1), EC 3.1.1.5
   2-octadec-11-enoyl-sn-glycerol 3-phosphate + H2O → Glycerol 3-phosphate + 2 H+ + octadecenoate (n-C18:1)  (cytosol)
   Genes: WP_000487682.1 or SEEE1616_RS34035
   MetaNetX MNXR69352

164. Lysophospholipase L2 (2-acylglycerophosphoethanolamine, n-C12:0), EC 3.1.1.5
   2-Acyl-sn-glycero-3-phosphoethanolamine (n-C12:0) + H2O → laurate + sn-Glycero-3-phosphoethanolamine + H+  (cytosol)
   Genes: WP_000487682.1 or SEEE1616_RS34035
   MetaNetX MNXR94217

165. Lysophospholipase L2 (2-acylglycerophosphoethanolamine, n-C14:0), EC 3.1.1.5
   2-Acyl-sn-glycero-3-phosphoethanolamine (n-C14:0) + H2O → sn-Glycero-3-phosphoethanolamine + H+ + tetradecanoate (n-C14:0)  (cytosol)
   Genes: SEEE1616_RS34035 or WP_000487682.1
   MetaNetX MNXR3312

166. Lysophospholipase L2 (2-acylglycerophosphoethanolamine, n-C14:1), EC 3.1.1.5
   2-Acyl-sn-glycero-3-phosphoethanolamine (n-C14:1) + H2O → sn-Glycero-3-phosphoethanolamine + H+ + tetradecenoate (n-C14:1)  (cytosol)
   Genes: WP_000487682.1 or SEEE1616_RS34035
   MetaNetX MNXR94218

167. Lysophospholipase L2 (2-acylglycerophosphoethanolamine, n-C16:0), EC 3.1.1.5
   2-Acyl-sn-glycero-3-phosphoethanolamine (n-C16:0) + H2O → sn-Glycero-3-phosphoethanolamine + H+ + Hexadecanoate (n-C16:0)  (cytosol)
   Genes: WP_000487682.1 or SEEE1616_RS34035
   MetaNetX MNXR69370

168. Lysophospholipase L2 (2-acylglycerophosphoethanolamine, n-C16:1), EC 3.1.1.5
   2-Acyl-sn-glycero-3-phosphoethanolamine (n-C16:1) + H2O → sn-Glycero-3-phosphoethanolamine + H+ + Hexadecenoate (n-C16:1)  (cytosol)
   Genes: SEEE1616_RS34035 or WP_000487682.1
   MetaNetX MNXR94219

169. Lysophospholipase L2 (2-acylglycerophosphoethanolamine, n-C18:0), EC 3.1.1.5
   2-Acyl-sn-glycero-3-phosphoethanolamine (n-C18:0) + H2O → sn-Glycero-3-phosphoethanolamine + H+ + octadecanoate (n-C18:0)  (cytosol)
   Genes: WP_000487682.1 or SEEE1616_RS34035
   MetaNetX MNXR69371

170. Lysophospholipase L2 (2-acylglycerophosphoethanolamine, n-C18:1), EC 3.1.1.5
   2-Acyl-sn-glycero-3-phosphoethanolamine (n-C18:1) + H2O → sn-Glycero-3-phosphoethanolamine + H+ + octadecenoate (n-C18:1)  (cytosol)
   Genes: WP_000487682.1 or SEEE1616_RS34035
   MetaNetX MNXR94220

171. Lysophospholipase L2 (2-acylglycerophosphoglycerol, n-C12:0), EC 3.1.1.5
   2-Acyl-sn-glycero-3-phosphoglycerol (n-C12:0) + H2O → laurate + Glycerophosphoglycerol + H+  (cytosol)
   Genes: SEEE1616_RS34035 or WP_000487682.1
   MetaNetX MNXR94221

172. Lysophospholipase L2 (2-acylglycerophosphoglycerol, n-C14:0), EC 3.1.1.5
   2-Acyl-sn-glycero-3-phosphoglycerol (n-C14:0) + H2O → Glycerophosphoglycerol + H+ + tetradecanoate (n-C14:0)  (cytosol)
   Genes: WP_000487682.1 or SEEE1616_RS34035
   MetaNetX MNXR94222

173. Lysophospholipase L2 (2-acylglycerophosphoglycerol, n-C14:1), EC 3.1.1.5
   2-Acyl-sn-glycero-3-phosphoglycerol (n-C14:1) + H2O → Glycerophosphoglycerol + H+ + tetradecenoate (n-C14:1)  (cytosol)
   Genes: WP_000487682.1 or SEEE1616_RS34035
   MetaNetX MNXR94223

174. Lysophospholipase L2 (2-acylglycerophosphoglycerol, n-C16:0), EC 3.1.1.5
   2-Acyl-sn-glycero-3-phosphoglycerol (n-C16:0) + H2O → Glycerophosphoglycerol + H+ + Hexadecanoate (n-C16:0)  (cytosol)
   Genes: WP_000487682.1 or SEEE1616_RS34035
   MetaNetX MNXR94224

175. Lysophospholipase L2 (2-acylglycerophosphoglycerol, n-C16:1), EC 3.1.1.5
   2-Acyl-sn-glycero-3-phosphoglycerol (n-C16:1) + H2O → Glycerophosphoglycerol + H+ + Hexadecenoate (n-C16:1)  (cytosol)
   Genes: WP_000487682.1 or SEEE1616_RS34035
   MetaNetX MNXR94225

176. Lysophospholipase L2 (2-acylglycerophosphoglycerol, n-C18:0), EC 3.1.1.5
   2-Acyl-sn-glycero-3-phosphoglycerol (n-C18:0) + H2O → Glycerophosphoglycerol + H+ + octadecanoate (n-C18:0)  (cytosol)
   Genes: WP_000487682.1 or SEEE1616_RS34035
   MetaNetX MNXR94226

177. Lysophospholipase L2 (2-acylglycerophosphoglycerol, n-C18:1), EC 3.1.1.5
   2-Acyl-sn-glycero-3-phosphoglycerol (n-C18:1) + H2O → Glycerophosphoglycerol + H+ + octadecenoate (n-C18:1)  (cytosol)
   Genes: WP_000487682.1 or SEEE1616_RS34035
   MetaNetX MNXR94227

178. Phosphatidylserine decarboxylase (n-C12:0), EC 4.1.1.65
   H+ + phosphatidylserine (didodecanoyl, n-C12:0) → CO2 + phosphatidylethanolamine (didodecanoyl, n-C12:0)  (cytosol)
   Genes: SEEE1616_RS45675
   MetaNetX MNXR84034

179. Phosphatidylserine decarboxylase (n-C14:0), EC 4.1.1.65
   H+ + phosphatidylserine (ditetradecanoyl, n-C14:0) → CO2 + phosphatidylethanolamine (ditetradecanoyl, n-C14:0)  (cytosol)
   Genes: SEEE1616_RS45675
   MetaNetX MNXR69802

180. Phosphatidylserine decarboxylase (n-C14:1), EC 4.1.1.65
   H+ + phosphatidylserine (ditetradec-7-enoyl, n-C14:1) → CO2 + phosphatidylethanolamine (ditetradec-7-enoyl, n-C14:1)  (cytosol)
   Genes: SEEE1616_RS45675
   MetaNetX MNXR94266

181. Phosphatidylserine decarboxylase (n-C16:0), EC 4.1.1.65
   H+ + phosphatidylserine (dihexadecanoyl, n-C16:0) → CO2 + phosphatidylethanolamine (dihexadecanoyl, n-C16:0)  (cytosol)
   Genes: SEEE1616_RS45675
   MetaNetX MNXR69804

182. Phosphatidylserine decarboxylase (n-C16:1), EC 4.1.1.65
   H+ + phosphatidylserine (dihexadec-9-enoyl, n-C16:1) → CO2 + phosphatidylethanolamine (dihexadec-9enoyl, n-C16:1)  (cytosol)
   Genes: SEEE1616_RS45675
   MetaNetX MNXR84036

183. Phosphatidylserine decarboxylase (n-C18:1), EC 4.1.1.65
   H+ + phosphatidylserine (dioctadec-11-enoyl, n-C18:1) → CO2 + phosphatidylethanolamine (dioctadec-11-enoyl, n-C18:1)  (cytosol)
   Genes: SEEE1616_RS45675
   MetaNetX MNXR69807

184. anteisopentadecanoyl-phosphatidylserine decarboxylase, EC 4.1.1.65
   H+ + Phosphatidylserine (12-methyl-tetradecanoyl, anteiso-C15) → CO2 + Phosphatidylethanolamine (12-methyl-tetradecanoyl, anteiso-C15)  (cytosol)
   Genes: SEEE1616_RS45675
   MetaNetX MNXR28693

185. isotetradecanoyl-phosphatidylserine decarboxylase, EC 4.1.1.65
   H+ + Phosphatidylserine (12-methyl-tridecanoyl, iso-C14) → CO2 + Phosphatidylethanolamine (12-methyl-tridecanoyl, iso-C14)  (cytosol)
   Genes: SEEE1616_RS45675
   MetaNetX MNXR28691

186. isopentadecanoyl-phosphatidylserine decarboxylase, EC 4.1.1.65
   H+ + Phosphatidylserine (13-methyl-tetradecanoyl, iso-C15) → CO2 + Phosphatidylethanolamine (13-methyl-tetradecanoyl, iso-C15)  (cytosol)
   Genes: SEEE1616_RS45675
   MetaNetX MNXR28692

187. isohexadecanoyl-phosphatidylserine decarboxylase, EC 4.1.1.65
   H+ + Phosphatidylserine (14-methyl-pentadecanoyl, iso-C16) → CO2 + Phosphatidylethanolamine (14-methyl-pentadecanoyl, iso-C16)  (cytosol)
   Genes: SEEE1616_RS45675
   MetaNetX MNXR28694

188. Serine-phosphoethanolamine ethanolaminephosphohydrolase
   H2O + Serine phosphoethanolamine ⇌ O-phosphonatoethanaminium(1-) + H+ + L-serine  (cytosol)
   Genes: SEEE1616_RS36050

189. Phosphoethanolamine Cytidyltransferase, EC 2.7.7.14
   CTP + O-phosphonatoethanaminium(1-) + H+ → CDP-ethanolamine(1-) + Diphosphate  (cytosol)
   Genes: SEEE1616_RS43910
   Rhea 24595; KEGG R02038; MetaNetX MNXR102498

190. Alkyl Acylglycerol Phosphoethanolamine Transferase
   1-alkyl 2-acylglycerol + CDP-ethanolamine(1-) + H+ → 1-alkyl 2-acylglycerol 3-phosphoethanolamine + CMP + H2O  (cytosol)
   Genes: SEEE1616_RS40745 or WP_000964141.1

191. S-Adenosyl-L-Methionine:Ethanolamine-Phosphate N-Methyltransferase, EC 2.1.1.103
   S-Adenosyl-L-methionine + O-phosphonatoethanaminium(1-) ⇌ N-methylethanolaminium phosphate(1-) + S-Adenosyl-L-homocysteine + H+  (cytosol)
   Genes: WP_000138962.1
   KEGG R02037; MetaNetX MNXR105345

192. CTP:N-methylethanolamine-phosphate cytidylyltransferase
   N-methylethanolaminium phosphate(1-) + CTP + H+ ⇌ CDP-N-methylethanolamine + Diphosphate  (cytosol)
   Genes: WP_000741653.1 or SEEE1616_RS37310

Subsystem: Glycerophospholipid metabolism